SRR9274678.asm1 (Gibbons-Lab/2021_microbiome_course_data): Glycolysis / Gluconeogenesis
Organism: an organism or community that the file does not name
23 reactions and 25 genes.
The model file names no subsystems; reactions are grouped by the subsystem or pathway that their identifiers have in BiGG, VMH, KEGG or MetaCyc, so a group may be only a fragment of its pathway.

1. Alcohol dehydrogenase (ethanol, NADP) (ALCD2y), EC 1.1.1.1, 1.1.1.184, 1.1.1.2, 1.1.1.21, 1.1.1.71
   Ethanol + Nicotinamide adenine dinucleotide phosphate <=> Acetaldehyde + H+ + Nicotinamide adenine dinucleotide phosphate - reduced  (cytosol)
   Genes: k141_14_11 or k141_33_60 or k141_63_137

2. Enolase (ENO), EC 4.2.1.11
   D-Glycerate 2-phosphate <=> H2O + Phosphoenolpyruvate  (cytosol)
   Genes: k141_12_5

3. Pyruvate kinase (PYK), EC 2.7.1.40
   ADP + H+ + Phosphoenolpyruvate => ATP + Pyruvate  (cytosol)
   Genes: k141_13_37

4. L-lactate dehydrogenase (LDH_L), EC 1.1.1.27
   L-Lactate + Nicotinamide adenine dinucleotide <=> H+ + Nicotinamide adenine dinucleotide - reduced + Pyruvate  (cytosol)
   Genes: k141_33_44 or k141_77_57 or (k141_33_44 and k141_77_57)

5. Pyruvate dehydrogenase (PDH), EC 1.2.1.51, 1.2.4.1, 1.8.1.4, 2.3.1.12
   Coenzyme A + Nicotinamide adenine dinucleotide + Pyruvate => Acetyl-CoA + CO2 + Nicotinamide adenine dinucleotide - reduced  (cytosol)
   Genes: k141_14_27 or k141_63_65

6. Fructose-bisphosphate aldolase (FBA), EC 4.1.2.13
   D-Fructose 1,6-bisphosphate <=> Dihydroxyacetone phosphate + Glyceraldehyde 3-phosphate  (cytosol)
   Genes: k141_76_11

7. Triose-phosphate isomerase (TPI), EC 5.3.1.1
   Dihydroxyacetone phosphate <=> Glyceraldehyde 3-phosphate  (cytosol)
   Genes: k141_77_54 or k141_77_55

8. Glyceraldehyde-3-phosphate dehydrogenase (GAPD), EC 1.2.1.12, 1.2.1.59
   Glyceraldehyde 3-phosphate + Nicotinamide adenine dinucleotide + Phosphate <=> 3-Phospho-D-glyceroyl phosphate + H+ + Nicotinamide adenine dinucleotide - reduced  (cytosol)
   Genes: k141_72_79

9. Glyceraldehyde-3-phosphate dehydrogenase (NAD(P)+) (phosphorylating) (GAPDi_nadp), EC 1.2.1.13, 1.2.1.59
   3-Phospho-D-glyceroyl phosphate + H+ + Nicotinamide adenine dinucleotide phosphate - reduced => Glyceraldehyde 3-phosphate + Nicotinamide adenine dinucleotide phosphate + Phosphate  (cytosol)
   Genes: k141_72_79

10. Phosphoglycerate kinase (PGK), EC 2.7.2.3
   3-Phospho-D-glycerate + ATP <=> 3-Phospho-D-glyceroyl phosphate + ADP  (cytosol)
   Genes: k141_77_54

11. Fructose-bisphosphatase (FBP), EC 3.1.3.11
   D-Fructose 1,6-bisphosphate + H2O => D-Fructose 6-phosphate + Phosphate  (cytosol)
   Genes: k141_25_17 or k141_58_14

12. Glucose 6 phosphate isomerase (G6PI3), EC 5.3.1.9
   Beta D glucose 6 phosphate <=> D-Fructose 6-phosphate  (cytosol)
   Genes: k141_67_31

13. Glucose-6-phosphate isomerase (PGI), EC 5.3.1.9
   D-Glucose 6-phosphate <=> D-Fructose 6-phosphate  (cytosol)
   Genes: k141_67_31

14. Glucose-6-phosphateisomerase,glycosome (PGI1c)
   Alpha-D-glucose 6 phosphate <=> D-Fructose 6-phosphate  (cytosol)
   Genes: k141_67_31

15. Glucose-1-phosphatase (G1PP), EC 3.1.3.10
   D-Glucose 1-phosphate + H2O => D-Glucose + Phosphate  (cytosol)
   Genes: k141_14_61 or k141_25_17

16. Hexokinase (D-glucose:ATP) (HEX1), EC 2.7.1.1, 2.7.1.2
   ATP + D-Glucose => ADP + D-Glucose 6-phosphate + H+  (cytosol)
   Genes: k141_24_39 or k141_63_127

17. Glucose-6-phosphate phosphatase (G6PP), EC 3.1.3.58, 3.1.3.9
   D-Glucose 6-phosphate + H2O => D-Glucose + Phosphate  (cytosol)
   Genes: k141_14_61 or k141_24_39

18. Glycine-cleavage complex (GCCc), EC 1.8.1.4
   Dihydrolipolprotein H2S2X + Nicotinamide adenine dinucleotide => H+ + Lipoylprotein S2X + Nicotinamide adenine dinucleotide - reduced  (cytosol)
   Genes: k141_14_27 or k141_63_65 or (k141_63_65 and k141_67_85)

19. Glucose-1-phosphate adenylyltransferase (GLGC), EC 2.7.7.27
   ATP + D-Glucose 1-phosphate + H+ => ADPglucose + Diphosphate  (cytosol)
   Genes: k141_37_50

20. Glucokinase/hexokinase (glc-A) (GLUKA_1)
   ATP + Alpha D-glucose => ADP + Alpha-D-glucose 6 phosphate + H+  (cytosol)
   Genes: k141_63_127

21. Phosphoglycerate mutase (PGM), EC 5.4.2.1, 5.4.2.11, 5.4.2.12
   D-Glycerate 2-phosphate <=> 3-Phospho-D-glycerate  (cytosol)
   Genes: k141_37_69 or k141_63_92

22. 1,4-alpha-glucan branching enzyme (glycogen -> bglycogen) (GLBRAN2), EC 2.4.1.18
   Glycogen C6H10O5 => Branching glycogen  (cytosol)
   Genes: k141_13_26

23. Glycogen debranching enzyme (bglycogen -> glycogen) (GLDBRAN2), EC 2.4.1.18
   Branching glycogen => Glycogen C6H10O5  (cytosol)
   Genes: k141_10_28

Genes: k141_14_11, k141_33_60, k141_63_137, k141_12_5, k141_76_11, k141_25_17, k141_58_14, k141_14_61, k141_67_31, k141_24_39, k141_72_79, k141_14_27, k141_63_65, k141_67_85, k141_13_26, k141_10_28, k141_37_50, k141_63_127, k141_33_44, k141_77_57, k141_77_54, k141_37_69, k141_63_92, k141_13_37, k141_77_55